One subsystem of AGORA2 Escherichia coli KTE5, a genome-scale metabolic model of Escherichia coli KTE5, version 2.01: 6 reactions and 8 genes.

- L-Carnitinyl-CoA <=> crotonobetainyl-CoA + H2O in the cytosol. Carnityl-CoA dehydratse (EC 4.2.1.149), encoded by WCE_RS00845 or WP_000004399.1. MetaNetX MNXR20191.
- 2,3-Dihydroxybenzoate + ATP + H+ => (2,3-Dihydroxybenzoyl)adenylate + Diphosphate in the cytosol. 2,3-dihydroxybenzoate adenylate synthase (EC 2.7.7.58), encoded by WCE_RS22770. MetaNetX MNXR1543.
- L-Arginyl-Protein + H2O + H+ <=> Ammonium + Protein L-citrulline in the cytosol. Protein arginine iminohydrolase, encoded by WCE_RS23320.
- NADP+ + Protein dithiol <=> H+ + NADPH + Protein disulfide in the cytosol. NADPH protein-disulfide oxidoreductase, encoded by WCE_RS02640. MetaNetX MNXR7442.
- ATP + Dephospho-CoA + H+ <=> Adenine + 2-(5-triphosphoribosyl)-3-dephospho-CoA in the cytosol. triphosphoribosyl-dephospho-CoA synthase, encoded by WP_001295473.1 or WCE_RS12040.
- H2O + Peptide-L-methionine + Oxidized thioredoxin <=> Peptide-L-methionine (R)-S-oxide + Reduced thioredoxin in the cytosol. Peptide-methionine thioredoxin-disulfide S-oxidoreductase, encoded by WCE_RS16220. MetaNetX MNXR85179.

Subsystem: Others